Cardiolipin Biosynthesis CL(22:5(4Z,7Z,10Z,13Z,16Z)/16:0/16:1(9Z)/18:2(9Z,12Z)) (SMP0682387)

Organism: Rattus norvegicus
Category: Metabolite Pathway / Metabolic

Summary:
Cardiolipin (CL) is an important component of the inner mitochondrial membrane where it constitutes about 20% of the total lipid composition. It is essential for the optimal function of numerous enzymes that are involved in mitochondrial energy metabolism (Wikipedia). Cardiolipin biosynthesis occurs mainly in the mitochondria, but there also exists an alternative synthesis route for CDP-diacylglycerol that takes place in the endoplasmic reticulum. This second route may supplement this pathway. All membrane-localized enzymes are coloured dark green in the image. First, dihydroxyacetone phosphate (or glycerone phosphate) from glycolysis is used by the cytosolic enzyme glycerol-3-phosphate dehydrogenase [NAD(+)] to synthesize sn-glycerol 3-phosphate. Second, the mitochondrial outer membrane enzyme glycerol-3-phosphate acyltransferase esterifies an acyl-group to the sn-1 position of sn-glycerol 3-phosphate to form 1-acyl-sn-glycerol 3-phosphate (lysophosphatidic acid or LPA). Third, the enzyme 1-acyl-sn-glycerol-3-phosphate acyltransferase converts LPA into phosphatidic acid (PA or 1,2-diacyl-sn-glycerol 3-phosphate) by esterifying an acyl-group to the sn-2 position of the glycerol backbone. PA is then transferred to the inner mitochondrial membrane to continue cardiolipin synthesis. Fourth, magnesium-dependent phosphatidate cytidylyltransferase catalyzes the conversion of PA into CDP-diacylglycerol. Fifth, CDP-diacylglycerol--glycerol-3-phosphate 3-phosphatidyltransferase synthesizes phosphatidylglycerophosphate (PGP). Sixth, phosphatidylglycerophosphatase and protein-tyrosine phosphatase dephosphorylates PGP to form phosphatidylglycerol (PG). Last, cardiolipin synthase catalyzes the synthesis of cardiolipin by transferring a phosphatidyl group from a second CDP-diacylglycerol to PG. It requires a divalent metal cation cofactor.

References:
PMID 15057822, PMID 22673903, PMID 15489334, PMID 15632090